EMBL GEMs Klebsiella oxytoca CAV1374: Sulfur metabolism
Organism: Klebsiella oxytoca CAV1374
4 reactions and 4 genes.
The model file names no subsystems; reactions are grouped by the subsystem or pathway that their identifiers have in BiGG, VMH, KEGG or MetaCyc, so a group may be only a fragment of its pathway.

reaction | equation | compartment | EC | gene rule | PMID
FMNH2 dependent monooxygenase | Reduced FMN + O2 + Taurine -> Aminoacetaldehyde + FMN + H+ + H2O + Sulfite | cytosol | - | WP_014226611.1 | -
Aminoacetaldehyde oxidation | Aminoacetaldehyde + H2O + NAD+ -> Glycine + 2 H+ + NADH | cytosol | - | WP_032750915.1 | -
Sulfite reductase (NADPH2) | 5 H+ + 3 NADPH + Sulfite -> 3 H2O + Hydrogen sulfide + 3 NADP+ | cytosol | 1.8.1.2 | WP_004853633.1 and WP_025106432.1 | -
Thiosulfate Reductase | 2 Reduced glutathione + Thiosulfate <-> Oxidized glutathione + Hydrogen sulfide + Sulfite | cytosol | 2.8.1.3 | - | -

Genes: WP_032750915.1, WP_014226611.1, WP_004853633.1, WP_025106432.1